Glycerophospholipid metabolism in Achromobacter xylosoxidans (part 2 of 2)
Subsystem of Achromobacter xylosoxidans GCA_033096405.1 (cristalzucsd/Achromobacter_xylosoxidans), a genome-scale metabolic model of Achromobacter xylosoxidans. It holds 159 reactions and 31 genes.
The model file names no subsystems; reactions are grouped by the subsystem or pathway that their identifiers have in BiGG, VMH, KEGG or MetaCyc, so a group may be only a fragment of its pathway.

82. Phosphatidylglycerol phosphate phosphatase (periplasm, n-C18:0), EC 3.1.3.27
   H2O + Phosphatidylglycerophosphate (dioctadecanoyl, n-C18:0) => Phosphatidylglycerol (dioctadecanoyl, n-C18:0) + Phosphate  (periplasm)
   Genes: G_BEG76021__46__1 [BEG76021.1]

83. Lysophospholipase L2 (2-acylglycerophosphotidate, n-C14:1), EC 3.1.1.5
   2-tetradec-7-enoyl-sn-glycerol 3-phosphate + H2O => 2 H+ + Glycerol 3-phosphate + Tetradecenoate (n-C14:1)  (cytoplasm)
   Genes: G_BEG77451__46__1 [BEG77451.1]

84. 2-acyl-glycerophospho-ethanolamine acyltransferase (n-C14:1)
   ATP + Tetradecenoate (n-C14:1) + 2-Acyl-sn-glycero-3-phosphoethanolamine (n-C14:1) => Phosphatidylethanolamine (ditetradec-7-enoyl, n-C14:1) + Diphosphate + AMP  (cytoplasm)
   Genes: G_BEG77577__46__1 [BEG77577.1]

85. 2-acyl-glycerophospho-glycerol acyltransferase (n-C14:1)
   ATP + 2-Acyl-sn-glycero-3-phosphoglycerol (n-C14:1) + Tetradecenoate (n-C14:1) => Diphosphate + Phosphatidylglycerol (ditetradec-7-enoyl, n-C14:1) + AMP  (cytoplasm)
   Genes: G_BEG77894__46__1 [BEG77894.1] or G_BEG75114__46__1 [BEG75114.1] or G_BEG75367__46__1 [BEG75367.1] or G_BEG74095__46__1 [BEG74095.1] or G_BEG75556__46__1 [BEG75556.1] or G_BEG77577__46__1 [BEG77577.1]

86. Glycerophosphodiester phosphodiesterase (Glycerophosphoserine), EC 3.1.4.46
   Glycerophosphoserine + H2O => H+ + Glycerol 3-phosphate + L-Serine  (cytoplasm)
   Genes: G_BEG73413__46__1 [BEG73413.1]

87. Phosphatidylserine decarboxylase (n-C14:0)
   H+ + Phosphatidylserine (ditetradecanoyl, n-C14:0) => Phosphatidylethanolamine (ditetradecanoyl, n-C14:0) + CO2  (cytoplasm)
   Genes: G_BEG73538__46__1 [BEG73538.1]

88. Lysophospholipase L1 (2-acylglycerophosphotidate, n-C14:1) (periplasm), EC 3.1.1.5
   H2O + 1-tetradec-7-enoyl-sn-glycerol 3-phosphate => H+ + Tetradecenoate (n-C14:1) + Glycerol 3-phosphate  (periplasm)
   Genes: G_BEG77451__46__1 [BEG77451.1]

89. Lysophospholipase L1 (2-acylglycerophosphotidate, n-C18:0) (periplasm), EC 3.1.1.5
   1-octadecanoyl-sn-glycerol 3-phosphate + H2O => H+ + Octadecanoate (n-C18:0) + Glycerol 3-phosphate  (periplasm)
   Genes: G_BEG77451__46__1 [BEG77451.1]

90. Phosphatidylglycerol phosphate phosphatase (periplasm, n-C14:0), EC 3.1.3.27
   H2O + Phosphatidylglycerophosphate (didodecanoyl, n-C12:0) => Phosphatidylglycerol (didodecanoyl, n-C12:0) + Phosphate  (periplasm)
   Genes: G_BEG76021__46__1 [BEG76021.1]

91. Phosphatidylglycerol phosphate phosphatase (periplasm, n-C18:1), EC 3.1.3.27
   H2O + Phosphatidylglycerophosphate (dioctadec-11-enoyl, n-C18:1) => Phosphatidylglycerol (dioctadec-11-enoyl, n-C18:1) + Phosphate  (periplasm)
   Genes: G_BEG76021__46__1 [BEG76021.1]

92. Lysophospholipase L2 (2-acylglycerophosphoethanolamine, n-C16:0), EC 3.1.1.5
   2-Acyl-sn-glycero-3-phosphoethanolamine (n-C16:0) + H2O => H+ + Sn-Glycero-3-phosphoethanolamine + Hexadecanoate (n-C16:0)  (cytoplasm)
   Genes: G_BEG77451__46__1 [BEG77451.1]

93. 2-acyl-glycerophospho-ethanolamine acyltransferase (n-C16:0), EC 2.3.1.40
   ATP + 2-Acyl-sn-glycero-3-phosphoethanolamine (n-C16:0) + Hexadecanoate (n-C16:0) => Diphosphate + Phosphatidylethanolamine (dihexadecanoyl, n-C16:0) + AMP  (cytoplasm)
   Genes: G_BEG77894__46__1 [BEG77894.1] or G_BEG75114__46__1 [BEG75114.1] or G_BEG75367__46__1 [BEG75367.1] or G_BEG74095__46__1 [BEG74095.1] or G_BEG75556__46__1 [BEG75556.1] or G_BEG77577__46__1 [BEG77577.1]

94. 2-acyl-glycerophospho-glycerol acyltransferase (n-C16:0)
   ATP + 2-Acyl-sn-glycero-3-phosphoglycerol (n-C16:0) + Hexadecanoate (n-C16:0) => Diphosphate + Phosphatidylglycerol (dihexadecanoyl, n-C16:0) + AMP  (cytoplasm)
   Genes: G_BEG77577__46__1 [BEG77577.1]

95. Diacylglycerol kinase (n-C14:0)
   ATP + 1,2-Diacyl-sn-glycerol (ditetradecanoyl, n-C14:0) => H+ + ADP + 1,2-ditetradecanoyl-sn-glycerol 3-phosphate  (cytoplasm)
   Genes: G_BEG76017__46__1 [BEG76017.1]

96. Diacylglycerol kinase (n-C16:0), EC 2.7.1.107
   ATP + 1,2-Diacyl-sn-glycerol (dihexadecanoyl, n-C16:0) => 1,2-dihexadecanoyl-sn-glycerol 3-phosphate + H+ + ADP  (cytoplasm)
   Genes: G_BEG76017__46__1 [BEG76017.1]

97. Diacylglycerol kinase (n-C14:1)
   ATP + 1,2-Diacyl-sn-glycerol (ditetradec-7-enoyl, n-C14:1) => H+ + 1,2-ditetradec-7-enoyl-sn-glycerol 3-phosphate + ADP  (cytoplasm)
   Genes: G_BEG76017__46__1 [BEG76017.1]

98. Diacylglycerol kinase (n-C16:1)
   ATP + 1,2-Diacyl-sn-glycerol (dihexadec-9-enoyl, n-C16:1) => H+ + ADP + 1,2-dihexadec-9-enoyl-sn-glycerol 3-phosphate  (cytoplasm)
   Genes: G_BEG76017__46__1 [BEG76017.1]

99. Phosphatidylglycerol phosphate phosphatase (periplasm, n-C16:1), EC 3.1.3.27
   H2O + Phosphatidylglycerophosphate (dihexadec-9-enoyl, n-C16:1) => Phosphatidylglycerol (dihexadec-9-enoyl, n-C16:1) + Phosphate  (periplasm)
   Genes: G_BEG76021__46__1 [BEG76021.1]

100. Diacylglycerol kinase (n-C18:0)
   ATP + 1,2-Diacyl-sn-glycerol (dioctadecanoyl, n-C18:0) => H+ + ADP + 1,2-dioctadecanoyl-sn-glycerol 3-phosphate  (cytoplasm)
   Genes: G_BEG76017__46__1 [BEG76017.1]

101. Diacylglycerol kinase (n-C18:1)
   ATP + 1,2-Diacyl-sn-glycerol (dioctadec-11-enoyl, n-C18:1) => H+ + 1,2-dioctadec-11-enoyl-sn-glycerol 3-phosphate + ADP  (cytoplasm)
   Genes: G_BEG76017__46__1 [BEG76017.1]

102. Lysophospholipase L1 (2-acylglycerophosphotidate, n-C12:0) (periplasm), EC 3.1.1.5
   1-dodecanoyl-sn-glycerol 3-phosphate + H2O => H+ + Dodecanoate (n-C12:0) + Glycerol 3-phosphate  (periplasm)
   Genes: G_BEG77451__46__1 [BEG77451.1]

103. Lysophospholipase L1 (2-acylglycerophosphotidate, n-C14:0) (periplasm), EC 3.1.1.5
   H2O + 1-tetradecanoyl-sn-glycerol 3-phosphate => H+ + Tetradecanoate (n-C14:0) + Glycerol 3-phosphate  (periplasm)
   Genes: G_BEG77451__46__1 [BEG77451.1]

104. Lysophospholipase L2 (2-acylglycerophosphotidate, n-C12:0), EC 3.1.1.5
   2-dodecanoyl-sn-glycerol 3-phosphate + H2O => 2 H+ + Glycerol 3-phosphate + Dodecanoate (n-C12:0)  (cytoplasm)
   Genes: G_BEG77451__46__1 [BEG77451.1]

105. 2-acyl-glycerophospho-ethanolamine acyltransferase (n-C12:0)
   2-Acyl-sn-glycero-3-phosphoethanolamine (n-C12:0) + ATP + Dodecanoate (n-C12:0) => Phosphatidylethanolamine (didodecanoyl, n-C12:0) + Diphosphate + AMP  (cytoplasm)
   Genes: G_BEG77894__46__1 [BEG77894.1] or G_BEG75114__46__1 [BEG75114.1] or G_BEG75367__46__1 [BEG75367.1] or G_BEG74095__46__1 [BEG74095.1] or G_BEG75556__46__1 [BEG75556.1] or G_BEG77577__46__1 [BEG77577.1]

106. 2-acyl-glycerophospho-glycerol acyltransferase (n-C12:0)
   2-Acyl-sn-glycero-3-phosphoglycerol (n-C12:0) + ATP + Dodecanoate (n-C12:0) => Phosphatidylglycerol (didodecanoyl, n-C12:0) + Diphosphate + AMP  (cytoplasm)
   Genes: G_BEG77894__46__1 [BEG77894.1] or G_BEG75114__46__1 [BEG75114.1] or G_BEG75367__46__1 [BEG75367.1] or G_BEG74095__46__1 [BEG74095.1] or G_BEG75556__46__1 [BEG75556.1] or G_BEG77577__46__1 [BEG77577.1]

107. Lysophospholipase L1 (2-acylglycerophosphotidate, n-C16:1) (periplasm)
   H2O + 1-hexadec-9-enoyl-sn-glycerol 3-phosphate => H+ + Glycerol 3-phosphate + Hexadecenoate (n-C16:1)  (periplasm)
   Genes: G_BEG77451__46__1 [BEG77451.1]

108. Lysophospholipase L1 (2-acylglycerophosphotidate, n-C16:0) (periplasm), EC 3.1.1.5
   H2O + 1-hexadecanoyl-sn-glycerol 3-phosphate => Hexadecanoate (n-C16:0) + H+ + Glycerol 3-phosphate  (periplasm)
   Genes: G_BEG77451__46__1 [BEG77451.1]

109. Lysophospholipase L2 (2-acylglycerophosphotidate, n-C14:0), EC 3.1.1.5
   2-tetradecanoyl-sn-glycerol 3-phosphate + H2O => 2 H+ + Glycerol 3-phosphate + Tetradecanoate (n-C14:0)  (cytoplasm)
   Genes: G_BEG77451__46__1 [BEG77451.1]

110. 2-acyl-glycerophospho-ethanolamine acyltransferase (n-C14:0)
   2-Acyl-sn-glycero-3-phosphoethanolamine (n-C14:0) + ATP + Tetradecanoate (n-C14:0) => Diphosphate + Phosphatidylethanolamine (ditetradecanoyl, n-C14:0) + AMP  (cytoplasm)
   Genes: G_BEG77894__46__1 [BEG77894.1] or G_BEG75114__46__1 [BEG75114.1] or G_BEG75367__46__1 [BEG75367.1] or G_BEG74095__46__1 [BEG74095.1] or G_BEG75556__46__1 [BEG75556.1] or G_BEG77577__46__1 [BEG77577.1]

111. 2-acyl-glycerophospho-glycerol acyltransferase (n-C14:0)
   ATP + Tetradecanoate (n-C14:0) + 2-Acyl-sn-glycero-3-phosphoglycerol (n-C14:0) => Diphosphate + AMP + Phosphatidylglycerol (ditetradecanoyl, n-C14:0)  (cytoplasm)
   Genes: G_BEG77894__46__1 [BEG77894.1] or G_BEG75114__46__1 [BEG75114.1] or G_BEG75367__46__1 [BEG75367.1] or G_BEG74095__46__1 [BEG74095.1] or G_BEG75556__46__1 [BEG75556.1] or G_BEG77577__46__1 [BEG77577.1]

112. Lysophospholipase L2 (2-acylglycerophosphotidate, n-C16:0), EC 3.1.1.5
   2-hexadecanoyl-sn-glycerol 3-phosphate + H2O => 2 H+ + Glycerol 3-phosphate + Hexadecanoate (n-C16:0)  (cytoplasm)
   Genes: G_BEG77451__46__1 [BEG77451.1]

113. Lysophospholipase L2 (2-acylglycerophosphotidate, n-C16:1)
   H2O + 2-hexadec-9-enoyl-sn-glycerol 3-phosphate => 2 H+ + Hexadecenoate (n-C16:1) + Glycerol 3-phosphate  (cytoplasm)
   Genes: G_BEG77451__46__1 [BEG77451.1]

114. 2-acyl-glycerophospho-ethanolamine acyltransferase (n-C16:1)
   Hexadecenoate (n-C16:1) + ATP + 2-Acyl-sn-glycero-3-phosphoethanolamine (n-C16:1) => Diphosphate + Phosphatidylethanolamine (dihexadec-9enoyl, n-C16:1) + AMP  (cytoplasm)
   Genes: G_BEG77577__46__1 [BEG77577.1]

115. 2-acyl-glycerophospho-glycerol acyltransferase (n-C16:1)
   Hexadecenoate (n-C16:1) + ATP + 2-Acyl-sn-glycero-3-phosphoglycerol (n-C16:1) => Phosphatidylglycerol (dihexadec-9-enoyl, n-C16:1) + Diphosphate + AMP  (cytoplasm)
   Genes: G_BEG77894__46__1 [BEG77894.1] or G_BEG75114__46__1 [BEG75114.1] or G_BEG75367__46__1 [BEG75367.1] or G_BEG74095__46__1 [BEG74095.1] or G_BEG75556__46__1 [BEG75556.1] or G_BEG77577__46__1 [BEG77577.1]

116. Lysophospholipase L2 (2-acylglycerophosphotidate, n-C18:0), EC 3.1.1.5
   2-octadecanoyl-sn-glycerol 3-phosphate + H2O => 2 H+ + Glycerol 3-phosphate + Octadecanoate (n-C18:0)  (cytoplasm)
   Genes: G_BEG77451__46__1 [BEG77451.1]

117. Acyl-(acyl carrier protein):phosphate acyltransferase (C14:0)
   H+ + Phosphate + Myristoyl-ACP (n-C14:0ACP) => Tetradecanoyl-phosphate (n-C14:0) + Acyl carrier protein  (cytoplasm)
   Genes: G_BEG78658__46__1 [BEG78658.1] and G_BEG78654__46__1 [BEG78654.1]

118. Acylphosphatase (C14:0)
   Tetradecanoyl-phosphate (n-C14:0) + H2O => 2 H+ + Phosphate + Tetradecanoate (n-C14:0)  (cytoplasm)
   Genes: G_BEG76946__46__1 [BEG76946.1]

119. Acyl-(acyl carrier protein):phosphate acyltransferase (C14:1)
   H+ + Cis-tetradec-7-enoyl-[acyl-carrier protein] (n-C14:1) + Phosphate => Tetradecanoyl-phosphate (n-C14:1) + Acyl carrier protein  (cytoplasm)
   Genes: G_BEG78658__46__1 [BEG78658.1] and G_BEG78654__46__1 [BEG78654.1]

120. Acylphosphatase (C14:1)
   Tetradecanoyl-phosphate (n-C14:1) + H2O => 2 H+ + Phosphate + Tetradecenoate (n-C14:1)  (cytoplasm)
   Genes: G_BEG76946__46__1 [BEG76946.1]

121. Acyl-(acyl carrier protein):phosphate acyltransferase (C16:1)
   H+ + Cis-hexadec-9-enoyl-[acyl-carrier protein] (n-C16:1) + Phosphate => Hexadecanoyl-phosphate (n-C16:1) + Acyl carrier protein  (cytoplasm)
   Genes: G_BEG78654__46__1 [BEG78654.1]

122. Acylphosphatase (C16:1)
   Hexadecanoyl-phosphate (n-C16:1) + H2O => 2 H+ + Hexadecenoate (n-C16:1) + Phosphate  (cytoplasm)
   Genes: G_BEG76946__46__1 [BEG76946.1]

123. Acyl-(acyl carrier protein):phosphate acyltransferase (C18:0)
   H+ + Phosphate + Octadecanoyl-ACP (n-C18:0ACP) => Octadecanoyl-phosphate (n-C18:0) + Acyl carrier protein  (cytoplasm)
   Genes: G_BEG78654__46__1 [BEG78654.1]

124. Acylphosphatase (C18:0)
   H2O + Octadecanoyl-phosphate (n-C18:0) => 2 H+ + Octadecanoate (n-C18:0) + Phosphate  (cytoplasm)
   Genes: G_BEG76946__46__1 [BEG76946.1]

125. Acyl-(acyl carrier protein):phosphate acyltransferase (C12:0)
   H+ + Phosphate + Dodecanoyl-ACP (n-C12:0ACP) => Dodecanoly-phosphate (n-C12:0) + Acyl carrier protein  (cytoplasm)
   Genes: G_BEG78654__46__1 [BEG78654.1] and G_BEG78658__46__1 [BEG78658.1]

126. Acylphosphatase (C12:0)
   Dodecanoly-phosphate (n-C12:0) + H2O => 2 H+ + Phosphate + Dodecanoate (n-C12:0)  (cytoplasm)
   Genes: G_BEG76946__46__1 [BEG76946.1]

127. Acyl-(acyl carrier protein):phosphate acyltransferase (C16:0)
   H+ + Phosphate + Palmitoyl-ACP (n-C16:0ACP) => Hexadecanoyl-phosphate (n-C16:0) + Acyl carrier protein  (cytoplasm)
   Genes: G_BEG78658__46__1 [BEG78658.1] and G_BEG78654__46__1 [BEG78654.1]

128. Acylphosphatase (C16:0)
   Hexadecanoyl-phosphate (n-C16:0) + H2O => 2 H+ + Phosphate + Hexadecanoate (n-C16:0)  (cytoplasm)
   Genes: G_BEG76946__46__1 [BEG76946.1]

129. Acyl-(acyl carrier protein):phosphate acyltransferase (C18:1)
   H+ + Phosphate + Cis-octadec-11-enoyl-[acyl-carrier protein] (n-C18:1) => Octadecanoyl-phosphate (n-C18:1) + Acyl carrier protein  (cytoplasm)
   Genes: G_BEG78658__46__1 [BEG78658.1] and G_BEG78654__46__1 [BEG78654.1]

130. Acylphosphatase (C18:1)
   H2O + Octadecanoyl-phosphate (n-C18:1) => 2 H+ + Octadecenoate (n-C18:1) + Phosphate  (cytoplasm)
   Genes: G_BEG76946__46__1 [BEG76946.1]

131. 2-acyl-glycerophospho-glycerol acyltransferase (n-C18:1)
   Octadecenoate (n-C18:1) + ATP + 2-Acyl-sn-glycero-3-phosphoglycerol (n-C18:1) => Diphosphate + Phosphatidylglycerol (dioctadec-11-enoyl, n-C18:1) + AMP  (cytoplasm)
   Genes: G_BEG77577__46__1 [BEG77577.1]

132. 2-acyl-glycerophospho-ethanolamine acyltransferase (n-C18:1)
   Octadecenoate (n-C18:1) + ATP + 2-Acyl-sn-glycero-3-phosphoethanolamine (n-C18:1) => Phosphatidylethanolamine (dioctadec-11-enoyl, n-C18:1) + Diphosphate + AMP  (cytoplasm)
   Genes: G_BEG77894__46__1 [BEG77894.1] or G_BEG75114__46__1 [BEG75114.1] or G_BEG75367__46__1 [BEG75367.1] or G_BEG74095__46__1 [BEG74095.1] or G_BEG75556__46__1 [BEG75556.1] or G_BEG77577__46__1 [BEG77577.1]

133. Lysophospholipase L1 (2-acylglycerophosphotidate, n-C18:1) (periplasm)
   H2O + 1-octadec-11-enoyl-sn-glycerol 3-phosphate => Octadecenoate (n-C18:1) + H+ + Glycerol 3-phosphate  (periplasm)
   Genes: G_BEG73416__46__1 [BEG73416.1]

134. Lysophospholipase L1 (2-acylglycerophosphoglycerol, n-C14:0) (periplasm)
   H2O + 1-Acyl-sn-glycero-3-phosphoglycerol (n-C14:0) => H+ + Tetradecanoate (n-C14:0) + Glycerophosphoglycerol  (periplasm)
   Genes: G_BEG73416__46__1 [BEG73416.1]

135. Lysophospholipase L1 (2-acylglycerophosphoethanolamine, n-C16:1) (periplasm)
   H2O + 1-Acyl-sn-glycero-3-phosphoethanolamine (n-C16:1) => H+ + Sn-Glycero-3-phosphoethanolamine + Hexadecenoate (n-C16:1)  (periplasm)
   Genes: G_BEG73416__46__1 [BEG73416.1]

136. Glycerophosphodiester phosphodiesterase (Glycerophosphoethanolamine), EC 3.1.4.46, 3.1.4.2
   H2O + Sn-Glycero-3-phosphoethanolamine => H+ + Glycerol 3-phosphate + Ethanolamine  (periplasm)
   Genes: G_BEG73413__46__1 [BEG73413.1]

137. Lysophospholipase L1 (2-acylglycerophosphoethanolamine, n-C14:0) (periplasm)
   H2O + 1-Acyl-sn-glycero-3-phosphoethanolamine (n-C14:0) => H+ + Sn-Glycero-3-phosphoethanolamine + Tetradecanoate (n-C14:0)  (periplasm)
   Genes: G_BEG73416__46__1 [BEG73416.1]

138. Lysophospholipase L1 (2-acylglycerophosphoglycerol, n-C12:0) (periplasm)
   H2O + 1-Acyl-sn-glycero-3-phosphoglycerol (n-C12:0) => H+ + Glycerophosphoglycerol + Dodecanoate (n-C12:0)  (periplasm)
   Genes: G_BEG73416__46__1 [BEG73416.1]

139. Lysophospholipase L1 (2-acylglycerophosphoglycerol, n-C16:1) (periplasm)
   H2O + 1-Acyl-sn-glycero-3-phosphoglycerol (n-C16:1) => H+ + Glycerophosphoglycerol + Hexadecenoate (n-C16:1)  (periplasm)
   Genes: G_BEG73416__46__1 [BEG73416.1]

140. Lysophospholipase L1 (2-acylglycerophosphoglycerol, n-C16:0) (periplasm)
   H2O + 1-Acyl-sn-glycero-3-phosphoglycerol (n-C16:0) => Hexadecanoate (n-C16:0) + H+ + Glycerophosphoglycerol  (periplasm)
   Genes: G_BEG73416__46__1 [BEG73416.1]

141. Lysophospholipase L1 (2-acylglycerophosphoethanolamine, n-C18:1) (periplasm)
   H2O + 1-Acyl-sn-glycero-3-phosphoethanolamine (n-C18:1) => Octadecenoate (n-C18:1) + H+ + Sn-Glycero-3-phosphoethanolamine  (periplasm)
   Genes: G_BEG73416__46__1 [BEG73416.1]

142. Lysophospholipase L1 (2-acylglycerophosphoethanolamine, n-C18:0) (periplasm)
   H2O + 1-Acyl-sn-glycero-3-phosphoethanolamine (n-C18:0) => H+ + Sn-Glycero-3-phosphoethanolamine + Octadecanoate (n-C18:0)  (periplasm)
   Genes: G_BEG73416__46__1 [BEG73416.1]

143. Lysophospholipase L1 (2-acylglycerophosphoethanolamine, n-C16:0) (periplasm)
   H2O + 1-Acyl-sn-glycero-3-phosphoethanolamine (n-C16:0) => Hexadecanoate (n-C16:0) + H+ + Sn-Glycero-3-phosphoethanolamine  (periplasm)
   Genes: G_BEG73416__46__1 [BEG73416.1]

144. Lysophospholipase L1 (2-acylglycerophosphoethanolamine, n-C14:1) (periplasm)
   H2O + 1-Acyl-sn-glycero-3-phosphoethanolamine (n-C14:1) => H+ + Sn-Glycero-3-phosphoethanolamine + Tetradecenoate (n-C14:1)  (periplasm)
   Genes: G_BEG73416__46__1 [BEG73416.1]

145. Lysophospholipase L1 (2-acylglycerophosphoglycerol, n-C18:1) (periplasm)
   H2O + 1-Acyl-sn-glycero-3-phosphoglycerol (n-C18:1) => Octadecenoate (n-C18:1) + H+ + Glycerophosphoglycerol  (periplasm)
   Genes: G_BEG73416__46__1 [BEG73416.1]

146. Lysophospholipase L1 (2-acylglycerophosphoglycerol, n-C18:0) (periplasm)
   H2O + 1-Acyl-sn-glycero-3-phosphoglycerol (n-C18:0) => H+ + Octadecanoate (n-C18:0) + Glycerophosphoglycerol  (periplasm)
   Genes: G_BEG73416__46__1 [BEG73416.1]

147. Aldose reductase (acetol)
   H+ + NADH + Acetol cytosol => NAD+ + (R)-Propane-1,2-diol  (cytoplasm)
   Genes: G_BEG75022__46__1 [BEG75022.1]

148. Diacylglycerol kinase (n-C12:0)
   ATP + 1,2-Diacyl-sn-glycerol (didodecanoyl, n-C12:0) => H+ + ADP + 1,2-didodecanoyl-sn-glycerol 3-phosphate  (cytoplasm)
   Genes: G_BEG78570__46__1 [BEG78570.1]

149. Phospholipase A1 (phosphatidate, n-C18:0) (periplasm), EC 3.1.1.32
   H2O + 1,2-dioctadecanoyl-sn-glycerol 3-phosphate => Octadecanoate (n-C18:0) + 2-octadecanoyl-sn-glycerol 3-phosphate  (periplasm)
   Genes: G_BEG75314__46__1 [BEG75314.1]

150. Phospholipase A1 (phosphatidate, n-C16:0) (periplasm), EC 3.1.1.32
   H2O + 1,2-dihexadecanoyl-sn-glycerol 3-phosphate => Hexadecanoate (n-C16:0) + 2-hexadecanoyl-sn-glycerol 3-phosphate  (periplasm)
   Genes: G_BEG75314__46__1 [BEG75314.1]

151. Phospholipase A1 (phosphatidate, n-C14:1) (periplasm), EC 3.1.1.32
   H2O + 1,2-ditetradec-7-enoyl-sn-glycerol 3-phosphate => 2-tetradec-7-enoyl-sn-glycerol 3-phosphate + Tetradecenoate (n-C14:1)  (periplasm)
   Genes: G_BEG75314__46__1 [BEG75314.1]

152. Phospholipase A1 (phosphatidate, n-C14:0) (periplasm), EC 3.1.1.32
   H2O + 1,2-ditetradecanoyl-sn-glycerol 3-phosphate => 2-tetradecanoyl-sn-glycerol 3-phosphate + Tetradecanoate (n-C14:0)  (periplasm)
   Genes: G_BEG75314__46__1 [BEG75314.1]

153. Phospholipase A1 (phosphatidate, n-C12:0) (periplasm), EC 3.1.1.32
   H2O + 1,2-didodecanoyl-sn-glycerol 3-phosphate => Dodecanoate (n-C12:0) + 2-dodecanoyl-sn-glycerol 3-phosphate  (periplasm)
   Genes: G_BEG75314__46__1 [BEG75314.1]

154. Phospholipase A2 (phosphatidylethanolamine, n-C12:0) (periplasm)
   H2O + Phosphatidylethanolamine (didodecanoyl, n-C12:0) => H+ + 1-Acyl-sn-glycero-3-phosphoethanolamine (n-C12:0) + Dodecanoate (n-C12:0)  (periplasm)
   Genes: G_BEG75314__46__1 [BEG75314.1]

155. Lysophospholipase L1 (2-acylglycerophosphoethanolamine, n-C12:0) (periplasm)
   H2O + 1-Acyl-sn-glycero-3-phosphoethanolamine (n-C12:0) => H+ + Sn-Glycero-3-phosphoethanolamine + Dodecanoate (n-C12:0)  (periplasm)
   Genes: G_BEG73416__46__1 [BEG73416.1]

156. Phospholipase A1 (phosphatidylethanolamine, n-C18:0) (periplasm), EC 3.1.1.32
   H2O + Phosphatidylethanolamine (dioctadecanoyl, n-C18:0) => H+ + Octadecanoate (n-C18:0) + 2-Acyl-sn-glycero-3-phosphoethanolamine (n-C18:0)  (periplasm)
   Genes: G_BEG75314__46__1 [BEG75314.1]

157. Phospholipase A1 (phosphatidylethanolamine, n-C16:0) (periplasm), EC 3.1.1.32
   H2O + Phosphatidylethanolamine (dihexadecanoyl, n-C16:0) => Hexadecanoate (n-C16:0) + H+ + 2-Acyl-sn-glycero-3-phosphoethanolamine (n-C16:0)  (periplasm)
   Genes: G_BEG75314__46__1 [BEG75314.1]

158. Phospholipase A1 (phosphatidylethanolamine, n-C14:0) (periplasm)
   Phosphatidylethanolamine (ditetradecanoyl, n-C14:0) + H2O => 2-Acyl-sn-glycero-3-phosphoethanolamine (n-C14:0) + H+ + Tetradecanoate (n-C14:0)  (periplasm)
   Genes: G_BEG75314__46__1 [BEG75314.1]

159. Apolipoprotein N-acyltransferase (phosphatidylethanolamine, periplasm)
   Applipoprotein + Phosphatidylethanolamine (dihexadecanoyl, n-C16:0) => Lipoprotein + 2-Acyl-sn-glycero-3-phosphoethanolamine (n-C16:0)  (periplasm)
   Genes: G_BEG75667__46__1 [BEG75667.1]